2016_04_11_model (PriceLab/metnetsViz): Methionine Salvage
Organism: an organism or community that the file does not name
4 reactions and 4 genes.

1. 5'-Methylthioadenosine:orthophosphate, EC 2.4.2.28
   H+ + Phosphate + 5-Methylthioadenosine <-> Adenine + methylthioribose-1-phosphate  (cytosol)
   Genes: mmp0185

2. 5-Methylthio-5-deoxy-D-ribose-1-phosphate ketol-isomerase, EC 5.3.1.23
   methylthioribose-1-phosphate <-> methylthioribulose-1-phosphate  (cytosol)
   Genes: mmp1618

3. S-Methyl-5-thio-D-ribulose-1-phosphate hydro-lyase, EC 4.2.1.109
   methylthioribulose-1-phosphate -> H2O + 2,3-diketo5-methylthio-1-phosphopentane  (cytosol)
   Genes: mmp1187

4. 2-keto-4-methylthiobutyrate transamination, EC 2.6.1.5, 2.6.1.57
   L-Glutamate + 4-methylthio 2-oxobutyrate -> L-Methionine + 2-Oxoglutarate  (cytosol)
   Genes: mmp1527